A KEGG organism pathway
Organism: Calothrix sp. NIES-3974 (Prokaryotes > Bacteria > Cyanobacteriota > Calothrix)
Projected from a reference pathway through KEGG orthologs, so not all of it need apply to this organism.

Reaction sequence 1:
(1) CO2 + D-Ribulose 1,5-bisphosphate <=> 3-Phospho-D-glycerate. D-Ribulose 1,5-bisphosphate + CO2 + H2O <=> 2 3-Phospho-D-glycerate (R00024, EC 4.1.1.39). Catalysed by ribulose-bisphosphate carboxylase large chain: NIES3974_14890; ribulose-bisphosphate carboxylase small chain: NIES3974_14910.
(2) 3-Phospho-D-glycerate <=> 3-Phospho-D-glyceroyl phosphate. ATP + 3-Phospho-D-glycerate <=> ADP + 3-Phospho-D-glyceroyl phosphate (R01512, EC 2.7.2.3). Catalysed by phosphoglycerate kinase: pgk (NIES3974_38340).
(3) 3-Phospho-D-glyceroyl phosphate <=> D-Glyceraldehyde 3-phosphate. D-Glyceraldehyde 3-phosphate + Orthophosphate + NAD+ <=> 3-Phospho-D-glyceroyl phosphate + NADH + H+ (R01061, EC 1.2.1.12, 1.2.1.59). Catalysed by glyceraldehyde 3-phosphate dehydrogenase (phosphorylating): NIES3974_14940; glyceraldehyde-3-phosphate dehydrogenase (NAD(P)+) (phosphorylating): NIES3974_37220. Alternatively: D-Glyceraldehyde 3-phosphate + Orthophosphate + NADP+ <=> 3-Phospho-D-glyceroyl phosphate + NADPH + H+ (R01063, EC 1.2.1.59). Catalysed by glyceraldehyde-3-phosphate dehydrogenase (NAD(P)+) (phosphorylating): NIES3974_37220.
(4) D-Glyceraldehyde 3-phosphate <=> Glycerone phosphate (R01015, EC 5.3.1.1). Catalysed by triosephosphate isomerase (TIM): tpiA (NIES3974_20830).
(5) D-Glyceraldehyde 3-phosphate + Glycerone phosphate <=> D-Fructose 1,6-bisphosphate. D-Fructose 1,6-bisphosphate <=> Glycerone phosphate + D-Glyceraldehyde 3-phosphate (R01068, EC 4.1.2.13). Catalysed by fructose-bisphosphate aldolase, class II: fda (NIES3974_23550); fructose-bisphosphate aldolase, class I: NIES3974_05850.
(6) D-Fructose 1,6-bisphosphate <=> D-Fructose 6-phosphate. D-Fructose 1,6-bisphosphate + H2O <=> D-Fructose 6-phosphate + Orthophosphate (R00762, EC 3.1.3.11). Catalysed by fructose-1,6-bisphosphatase I: NIES3974_00870; fructose-1,6-bisphosphatase II / sedoheptulose-1,7-bisphosphatase: NIES3974_44300.
(7) D-Fructose 6-phosphate + D-Glyceraldehyde 3-phosphate <=> D-Erythrose 4-phosphate + D-Xylulose 5-phosphate (R01067, EC 2.2.1.1). Catalysed by transketolase: NIES3974_26280.
(8) D-Erythrose 4-phosphate + Glycerone phosphate <=> Sedoheptulose 1,7-bisphosphate. Sedoheptulose 1,7-bisphosphate <=> Glycerone phosphate + D-Erythrose 4-phosphate (R01829, EC 4.1.2.13). Catalysed by fructose-bisphosphate aldolase, class II: fda; fructose-bisphosphate aldolase, class I: NIES3974_05850.
(9) From the product of step 7: D-Erythrose 4-phosphate + D-Fructose 6-phosphate <=> Sedoheptulose 7-phosphate + D-Glyceraldehyde 3-phosphate. Sedoheptulose 7-phosphate + D-Glyceraldehyde 3-phosphate <=> D-Erythrose 4-phosphate + D-Fructose 6-phosphate (R08575, EC 2.2.1.2). Catalysed by transaldolase: NIES3974_33980, tal (NIES3974_34460).
(10) From the product of step 8: Sedoheptulose 1,7-bisphosphate <=> Sedoheptulose 7-phosphate. Sedoheptulose 1,7-bisphosphate + H2O <=> Sedoheptulose 7-phosphate + Orthophosphate (R01845, EC 3.1.3.11, 3.1.3.37). Catalysed by fructose-1,6-bisphosphatase II / sedoheptulose-1,7-bisphosphatase: NIES3974_44300.
(11) Sedoheptulose 7-phosphate + D-Glyceraldehyde 3-phosphate <=> D-Ribose 5-phosphate + D-Xylulose 5-phosphate (R01641, EC 2.2.1.1). Catalysed by transketolase: NIES3974_26280.
(12) D-Ribose 5-phosphate <=> D-Ribulose 5-phosphate (R01056, EC 5.3.1.6). Catalysed by ribose 5-phosphate isomerase A: NIES3974_41950.
(13) From the product of step 11: D-Xylulose 5-phosphate <=> D-Ribulose 5-phosphate. D-Ribulose 5-phosphate <=> D-Xylulose 5-phosphate (R01529, EC 5.1.3.1). Catalysed by ribulose-phosphate 3-epimerase: NIES3974_27110.
(14) D-Ribulose 5-phosphate <=> D-Ribulose 1,5-bisphosphate. ATP + D-Ribulose 5-phosphate <=> ADP + D-Ribulose 1,5-bisphosphate (R01523, EC 2.7.1.19). Catalysed by phosphoribulokinase: prk (NIES3974_02590), NIES3974_36600.

Reaction sequence 2:
(1) beta-D-Glucose 6-phosphate <=> D-Glucono-1,5-lactone 6-phosphate. beta-D-Glucose 6-phosphate + NADP+ <=> D-Glucono-1,5-lactone 6-phosphate + NADPH + H+ (R02736, EC 1.1.1.363, 1.1.1.49). Catalysed by glucose-6-phosphate 1-dehydrogenase: zwf (NIES3974_00880). Alternatively: beta-D-Glucose 6-phosphate + NAD+ <=> D-Glucono-1,5-lactone 6-phosphate + NADH + H+ (R10907, EC 1.1.1.363). Catalysed by glucose-6-phosphate 1-dehydrogenase: zwf.
(2) D-Glucono-1,5-lactone 6-phosphate <=> 6-Phospho-D-gluconate. D-Glucono-1,5-lactone 6-phosphate + H2O <=> 6-Phospho-D-gluconate (R02035, EC 3.1.1.31). Catalysed by 6-phosphogluconolactonase: NIES3974_16950.
(3) 6-Phospho-D-gluconate <=> D-Ribulose 5-phosphate. 6-Phospho-D-gluconate + NADP+ <=> D-Ribulose 5-phosphate + CO2 + NADPH + H+ (R01528, EC 1.1.1.44). Catalysed by 6-phosphogluconate dehydrogenase: NIES3974_21730. Alternatively: 6-Phospho-D-gluconate + NAD+ <=> D-Ribulose 5-phosphate + CO2 + NADH + H+ (R10221, EC 1.1.1.343). Catalysed by 6-phosphogluconate dehydrogenase: NIES3974_21730.
(4) D-Ribulose 5-phosphate <=> D-Xylulose 5-phosphate. Reaction R01529 (NIES3974_27110), as in step 13 of reaction sequence 1.
(5) From the product of step 3: D-Ribulose 5-phosphate <=> D-Ribose 5-phosphate. Reaction R01056 (NIES3974_41950), as in step 12 of reaction sequence 1.
(6) D-Ribose 5-phosphate + D-Xylulose 5-phosphate <=> Sedoheptulose 7-phosphate + D-Glyceraldehyde 3-phosphate. Reaction R01641 (NIES3974_26280), as in step 11 of reaction sequence 1.
(7) Sedoheptulose 7-phosphate + D-Glyceraldehyde 3-phosphate <=> D-Erythrose 4-phosphate + D-Fructose 6-phosphate. Reaction R08575 (NIES3974_33980, tal), as in step 9 of reaction sequence 1.
(8) D-Erythrose 4-phosphate + D-Xylulose 5-phosphate <=> D-Fructose 6-phosphate + D-Glyceraldehyde 3-phosphate. Reaction R01067 (NIES3974_26280), as in step 7 of reaction sequence 1.
(9) D-Fructose 6-phosphate <=> alpha-D-Glucose 6-phosphate. alpha-D-Glucose 6-phosphate <=> D-Fructose 6-phosphate (R13199, EC 5.3.1.9). Catalysed by glucose-6-phosphate isomerase: NIES3974_46500.
(10) alpha-D-Glucose 6-phosphate <=> beta-D-Glucose 6-phosphate (R02739, EC 5.3.1.9). Catalysed by glucose-6-phosphate isomerase: NIES3974_46500.

Reaction sequence 3:
(1) Nitrate <=> Nitrite. Nitrite + H2O + 2 Oxidized ferredoxin <=> Nitrate + 2 Reduced ferredoxin (R00791, EC 1.7.7.2). Catalysed by ferredoxin-nitrate reductase: NIES3974_30470.
(2) Nitrite <=> Ammonia. Ammonia + 2 H2O + 6 Oxidized ferredoxin <=> Nitrite + 6 Reduced ferredoxin + 6 H+ (R00790, EC 1.7.7.1). Catalysed by ferredoxin-nitrite reductase: nirA (NIES3974_19240), NIES3974_22060.

Reaction sequence 4:
(1) Phosphoenolpyruvate + CO2 <=> Oxaloacetate. Orthophosphate + Oxaloacetate <=> H2O + Phosphoenolpyruvate + CO2 (R00345, EC 4.1.1.31). Catalysed by phosphoenolpyruvate carboxylase: NIES3974_11590.
(2) Oxaloacetate <=> (S)-Malate. (S)-Malate + NAD+ <=> Oxaloacetate + NADH + H+ (R00342, EC 1.1.1.37). Catalysed by malate dehydrogenase: NIES3974_21280.

Reaction sequence 5 (genes listed for only part of it):
(1) Acetyl-CoA <=> Pyruvate. 2 Reduced ferredoxin + Acetyl-CoA + CO2 + 2 H+ <=> 2 Oxidized ferredoxin + Pyruvate + CoA (R01196, EC 1.2.7.1). Catalysed by pyruvate-ferredoxin/flavodoxin oxidoreductase: NIES3974_41690. Alternatively: Pyruvate + CoA + Oxidized flavodoxin <=> Acetyl-CoA + CO2 + Reduced flavodoxin (R10866, EC 1.2.8.1). Catalysed by pyruvate-ferredoxin/flavodoxin oxidoreductase: NIES3974_41690.
(2) Pyruvate <=> Phosphoenolpyruvate. ATP + Pyruvate + H2O <=> AMP + Phosphoenolpyruvate + Orthophosphate (R00199, EC 2.7.9.2). Catalysed by pyruvate, water dikinase: NIES3974_09000, NIES3974_41910, NIES3974_43370.
(3) Phosphoenolpyruvate <=> Oxaloacetate. Reaction R00345 (NIES3974_11590), as in step 1 of reaction sequence 4.
(4) Oxaloacetate <=> (S)-Malate. Reaction R00342 (NIES3974_21280), as in step 2 of reaction sequence 4.
(5) (S)-Malate <=> Fumarate. Reaction R01082. No gene is listed for this step.
(6) Fumarate <=> Succinate. Quinone + Succinate <=> Hydroquinone + Fumarate (R02164, EC 1.3.5.1). Catalysed by succinate dehydrogenase flavoprotein subunit: NIES3974_01330; succinate dehydrogenase iron-sulfur subunit: NIES3974_11930; succinate dehydrogenase cytochrome b subunit: NIES3974_26310.
(7) Succinate <=> Succinyl-CoA. ATP + Succinate + CoA <=> ADP + Orthophosphate + Succinyl-CoA (R00405, EC 6.2.1.5). Catalysed by succinyl-CoA synthetase alpha subunit: NIES3974_21640; succinyl-CoA synthetase beta subunit: NIES3974_21630.
(8) Succinyl-CoA <=> 2-Oxoglutarate. Reaction R01197. No gene is listed for this step.
(9) 2-Oxoglutarate <=> Isocitrate. Isocitrate + NADP+ <=> 2-Oxoglutarate + CO2 + NADPH + H+ (R00267, EC 1.1.1.42). Catalysed by isocitrate dehydrogenase: NIES3974_13990.
(10) Isocitrate <=> cis-Aconitate. Isocitrate <=> cis-Aconitate + H2O (R01900, EC 4.2.1.3). Catalysed by aconitate hydratase 2 / 2-methylisocitrate dehydratase: NIES3974_13290.
(11) cis-Aconitate <=> Citrate. Citrate <=> cis-Aconitate + H2O (R01325, EC 4.2.1.3). Catalysed by aconitate hydratase 2 / 2-methylisocitrate dehydratase: NIES3974_13290.
(12) Citrate <=> (3S)-Citryl-CoA. Reaction R01322. No gene is listed for this step.
(13) (3S)-Citryl-CoA <=> Oxaloacetate + Acetyl-CoA. Reaction R00354. No gene is listed for this step.

Reaction sequence 6 (genes listed for only part of it):
(1) Glycine <=> L-Serine. 5,10-Methylenetetrahydrofolate + Glycine + H2O <=> Tetrahydrofolate + L-Serine (R00945, EC 2.1.2.1). Catalysed by glycine hydroxymethyltransferase: NIES3974_14610.
(2) L-Serine <=> Hydroxypyruvate. L-Serine + Glyoxylate <=> Hydroxypyruvate + Glycine (R00588, EC 2.6.1.45). Catalysed by alanine-glyoxylate transaminase / serine-glyoxylate transaminase / serine-pyruvate transaminase: NIES3974_44000.
(3) Hydroxypyruvate <=> D-Glycerate. Reaction R01388. No gene is listed for this step.
(4) D-Glycerate <=> 2-Phospho-D-glycerate. Reaction R08572. No gene is listed for this step.
(5) 2-Phospho-D-glycerate <=> Phosphoenolpyruvate. 2-Phospho-D-glycerate <=> Phosphoenolpyruvate + H2O (R00658, EC 4.2.1.11). Catalysed by enolase 1/2/3: NIES3974_28000.
(6) Phosphoenolpyruvate <=> Oxaloacetate. Reaction R00345 (NIES3974_11590), as in step 1 of reaction sequence 4.
(7) Oxaloacetate <=> (S)-Malate. Reaction R00342 (NIES3974_21280), as in step 2 of reaction sequence 4.
(8) (S)-Malate <=> L-Malyl-CoA. Reaction R01256. No gene is listed for this step.
(9) L-Malyl-CoA <=> Glyoxylate. Reaction R00473. No gene is listed for this step.
(10) Glyoxylate <=> Glycine. Reaction R00588 (NIES3974_44000), as in step 2 of reaction sequence 6.

Reaction sequence 7 (genes listed for only part of it):
(1) Sulfate <=> Adenylyl sulfate. ATP + Sulfate <=> Diphosphate + Adenylyl sulfate (R00529, EC 2.7.7.4). Catalysed by sulfate adenylyltransferase: sat (NIES3974_00160).
(2) Adenylyl sulfate <=> 3'-Phosphoadenylyl sulfate. Reaction R00509. No gene is listed for this step.
(3) 3'-Phosphoadenylyl sulfate <=> Sulfite. Thioredoxin + 3'-Phosphoadenylyl sulfate <=> Thioredoxin disulfide + Sulfite + Adenosine 3',5'-bisphosphate (R02021, EC 1.8.4.8). Catalysed by phosphoadenosine phosphosulfate reductase: NIES3974_21040.
(4) Sulfite <=> Hydrogen sulfide. Hydrogen sulfide + 6 Oxidized ferredoxin + 3 H2O <=> Sulfite + 6 Reduced ferredoxin + 6 H+ (R00859, EC 1.8.7.1). Catalysed by sulfite reductase (ferredoxin): NIES3974_02000.

Further reactions:
- Acetyl-CoA <=> Malonyl-CoA. ATP + Acetyl-CoA + HCO3- <=> ADP + Orthophosphate + Malonyl-CoA (R00742, EC 6.4.1.2). Catalysed by acetyl-CoA carboxylase, biotin carboxylase subunit: accC (NIES3974_11880); acetyl-CoA carboxylase carboxyl transferase subunit alpha: NIES3974_39190; acetyl-CoA carboxylase carboxyl transferase subunit beta: NIES3974_26550; acetyl-CoA carboxylase biotin carboxyl carrier protein: NIES3974_47330.
- Acetaldehyde <=> Acetyl-CoA. Acetaldehyde + CoA + NAD+ <=> Acetyl-CoA + NADH + H+ (R00228, EC 1.2.1.10). Catalysed by acetaldehyde dehydrogenase / alcohol dehydrogenase: NIES3974_05410.
- Oxaloacetate + Acetyl-CoA <=> Citrate. Citrate + CoA <=> Acetyl-CoA + H2O + Oxaloacetate (R00351, EC 2.3.3.1). Catalysed by citrate synthase: NIES3974_15390.
- Isocitrate <=> Oxalosuccinate. Isocitrate + NADP+ <=> Oxalosuccinate + NADPH + H+ (R01899, EC 1.1.1.42). Catalysed by isocitrate dehydrogenase: NIES3974_13990.
- Oxalosuccinate <=> 2-Oxoglutarate. Oxalosuccinate <=> 2-Oxoglutarate + CO2 (R00268, EC 1.1.1.42). Catalysed by isocitrate dehydrogenase: NIES3974_13990.
- 2-Oxoglutarate <=> L-Glutamate. L-Glutamate + NADP+ + H2O <=> 2-Oxoglutarate + Ammonia + NADPH + H+ (R00248, EC 1.4.1.3). Catalysed by glutamate dehydrogenase (NAD(P)+): NIES3974_39900.
- 5-Oxopentanoate <=> Glutarate. 5-Oxopentanoate + NAD+ + H2O <=> Glutarate + NADH + H+ (R02401, EC 1.2.1.20). Catalysed by succinate-semialdehyde dehydrogenase / glutarate-semialdehyde dehydrogenase: NIES3974_20270.
- (S)-2-Hydroxyglutarate <=> 2-Oxoglutarate. (S)-2-Hydroxyglutarate + Quinone <=> 2-Oxoglutarate + Hydroquinone (R12217, EC 1.1.5.13). Catalysed by (S)-2-hydroxyglutarate dehydrogenase: NIES3974_43010.
- Acetate <=> Acetyl phosphate. ATP + Acetate <=> ADP + Acetyl phosphate (R00315, EC 2.7.2.1). Catalysed by acetate kinase: NIES3974_12230.
- Acetate <=> Acetyl-CoA. ATP + Acetate + CoA <=> AMP + Diphosphate + Acetyl-CoA (R00235, EC 6.2.1.1). Catalysed by acetyl-CoA synthetase: NIES3974_16440.
- 10-Formyltetrahydrofolate <=> 5,10-Methenyltetrahydrofolate. 5,10-Methenyltetrahydrofolate + H2O <=> 10-Formyltetrahydrofolate + H+ (R01655, EC 3.5.4.9). Catalysed by methylenetetrahydrofolate dehydrogenase (NADP+) / methenyltetrahydrofolate cyclohydrolase: NIES3974_15550.
- 5,10-Methenyltetrahydrofolate <=> 5,10-Methylenetetrahydrofolate. 5,10-Methylenetetrahydrofolate + NADP+ <=> 5,10-Methenyltetrahydrofolate + NADPH (R01220, EC 1.5.1.5). Catalysed by methylenetetrahydrofolate dehydrogenase (NADP+) / methenyltetrahydrofolate cyclohydrolase: NIES3974_15550.
- 5,10-Methylenetetrahydrofolate <=> 5-Methyltetrahydrofolate. 5-Methyltetrahydrofolate + NAD+ <=> 5,10-Methylenetetrahydrofolate + NADH + H+ (R07168, EC 1.5.1.54). Catalysed by methylenetetrahydrofolate reductase (NADH): NIES3974_02900.
- 5-Amino-6-(1-D-ribitylamino)uracil <=> 5-Amino-5-(4-hydroxybenzyl)-6-(D-ribitylimino)-5,6-dihydrouracil. 5-Amino-6-(1-D-ribitylamino)uracil + L-Tyrosine + S-Adenosyl-L-methionine <=> 5-Amino-5-(4-hydroxybenzyl)-6-(D-ribitylimino)-5,6-dihydrouracil + Iminoglycine + L-Methionine + 5'-Deoxyadenosine (R12161, EC 2.5.1.147). Catalysed by 5-amino-6-(D-ribitylamino)uracil---L-tyrosine 4-hydroxyphenyl transferase: NIES3974_40850.
- 5-Amino-5-(4-hydroxybenzyl)-6-(D-ribitylimino)-5,6-dihydrouracil <=> 7,8-Didemethyl-8-hydroxy-5-deazariboflavin. 5-Amino-5-(4-hydroxybenzyl)-6-(D-ribitylimino)-5,6-dihydrouracil + S-Adenosyl-L-methionine <=> 7,8-Didemethyl-8-hydroxy-5-deazariboflavin + Ammonia + L-Methionine + 5'-Deoxyadenosine (R12162, EC 4.3.1.32). Catalysed by 7,8-didemethyl-8-hydroxy-5-deazariboflavin synthase: cofG (NIES3974_20250).
- (2R)-O-Phospho-3-sulfolactate <=> (2R)-3-Sulfolactate. (2R)-O-Phospho-3-sulfolactate + H2O <=> (2R)-3-Sulfolactate + Orthophosphate (R05789, EC 3.1.3.71). Catalysed by 2-phosphosulfolactate phosphatase: NIES3974_07950.
- (2R)-3-Sulfolactate <=> 3-Sulfopyruvate. (2R)-3-Sulfolactate + NAD+ <=> 3-Sulfopyruvate + NADH + H+ (R07136, EC 1.1.1.37). Catalysed by malate dehydrogenase: NIES3974_21280.
- L-Aspartate <=> 4-Phospho-L-aspartate. ATP + L-Aspartate <=> ADP + 4-Phospho-L-aspartate (R00480, EC 2.7.2.4). Catalysed by aspartate kinase: NIES3974_26120.
- 4-Phospho-L-aspartate <=> L-Aspartate 4-semialdehyde. L-Aspartate 4-semialdehyde + Orthophosphate + NADP+ <=> 4-Phospho-L-aspartate + NADPH + H+ (R02291, EC 1.2.1.11). Catalysed by aspartate-semialdehyde dehydrogenase: NIES3974_48580.
- 2-Dehydro-3-deoxy-6-phospho-D-gluconate <=> Pyruvate + D-Glyceraldehyde 3-phosphate. 2-Dehydro-3-deoxy-6-phospho-D-gluconate <=> D-Glyceraldehyde 3-phosphate + Pyruvate (R05605, EC 4.1.2.14). Catalysed by 2-dehydro-3-deoxyphosphogluconate aldolase / (4S)-4-hydroxy-2-oxoglutarate aldolase: NIES3974_39960.
- D-Fructose 6-phosphate <=> D-Fructose 1,6-bisphosphate. ATP + D-Fructose 6-phosphate <=> ADP + D-Fructose 1,6-bisphosphate (R00756, EC 2.7.1.11). Catalysed by ATP-dependent phosphofructokinase / diphosphate-dependent phosphofructokinase: NIES3974_05450.
- (Z)-But-2-ene-1,2,3-tricarboxylate <=> (2S,3R)-3-Hydroxybutane-1,2,3-tricarboxylate. (2S,3R)-3-Hydroxybutane-1,2,3-tricarboxylate <=> (Z)-But-2-ene-1,2,3-tricarboxylate + H2O (R04425, EC 4.2.1.99). Catalysed by aconitate hydratase 2 / 2-methylisocitrate dehydratase: NIES3974_13290.
- Acetaldehyde <=> Acetate. Acetaldehyde + NAD+ + H2O <=> Acetate + NADH + H+ (R00710, EC 1.2.1.3). Catalysed by aldehyde dehydrogenase (NAD+): NIES3974_48330.
- Acetylene <=> Ethylene. Acetylene + Reduced ferredoxin + 2 H+ + ATP + H2O <=> Ethylene + Oxidized ferredoxin + ADP + Orthophosphate (R05496, EC 1.18.6.1). Catalysed by nitrogenase molybdenum-iron protein alpha chain: NIES3974_31960; nitrogenase iron protein NifH: NIES3974_31950; nitrogenase molybdenum-iron protein beta chain: NIES3974_32070.
- Glycolate <=> Glyoxylate. Glycolate + Oxygen <=> Glyoxylate + Hydrogen peroxide (R00475, EC 1.1.3.15). Catalysed by glycolate dehydrogenase FAD-linked subunit: NIES3974_07600; glycolate dehydrogenase FAD-binding subunit: NIES3974_21820; glycolate dehydrogenase iron-sulfur subunit: NIES3974_09010.
- Glycolate <=> Glyoxylate. Glycolate + Acceptor <=> Glyoxylate + Reduced acceptor (R00476, EC 1.1.99.14). Catalysed by glycolate dehydrogenase FAD-linked subunit: NIES3974_07600; glycolate dehydrogenase FAD-binding subunit: NIES3974_21820; glycolate dehydrogenase iron-sulfur subunit: NIES3974_09010.
- Pyruvate <=> Phosphoenolpyruvate. ATP + Pyruvate <=> ADP + Phosphoenolpyruvate (R00200, EC 2.7.1.40). Catalysed by pyruvate kinase: NIES3974_07350, NIES3974_15110.
- Pyruvate <=> Acetyl-CoA. Pyruvate + CoA + NAD+ <=> Acetyl-CoA + CO2 + NADH + H+ (R00209, EC 1.2.1.104). Catalysed by pyruvate dehydrogenase E1 component subunit alpha: NIES3974_23520; pyruvate dehydrogenase E1 component subunit beta: NIES3974_27140; dihydrolipoyl dehydrogenase: NIES3974_47060; pyruvate dehydrogenase E2 component (dihydrolipoyllysine-residue acetyltransferase): NIES3974_10040.
- Pyruvate <=> Acetyl-CoA. Acetyl-CoA + Formate <=> CoA + Pyruvate (R00212, EC 2.3.1.54). Catalysed by formate C-acetyltransferase: NIES3974_16000.
- Succinate semialdehyde <=> Succinate. Succinate semialdehyde + NAD+ + H2O <=> Succinate + NADH + H+ (R00713, EC 1.2.1.16). Catalysed by succinate-semialdehyde dehydrogenase / glutarate-semialdehyde dehydrogenase: NIES3974_20270.
- Succinate semialdehyde <=> Succinate. Succinate semialdehyde + NADP+ + H2O <=> Succinate + NADPH + H+ (R00714, EC 1.2.1.16, 1.2.1.79). Catalysed by succinate-semialdehyde dehydrogenase / glutarate-semialdehyde dehydrogenase: NIES3974_20270.
- L-Glutamate <=> L-Glutamine. 2 L-Glutamate + 2 Oxidized ferredoxin <=> L-Glutamine + 2-Oxoglutarate + 2 Reduced ferredoxin + 2 H+ (R00021, EC 1.4.7.1). Catalysed by glutamate synthase (ferredoxin): NIES3974_34050.
- L-Glutamate <=> 2-Oxoglutarate. L-Glutamate + NAD+ + H2O <=> 2-Oxoglutarate + Ammonia + NADH + H+ (R00243, EC 1.4.1.3). Catalysed by glutamate dehydrogenase (NAD(P)+): NIES3974_39900.
- 2-Oxoglutarate <=> Succinyl-CoA. 2-Oxoglutarate + CoA + NAD+ <=> Succinyl-CoA + CO2 + NADH + H+ (R08549, EC 1.2.1.105). Catalysed by dihydrolipoyl dehydrogenase: NIES3974_47060.
- 4-Aminobutanoate <=> Succinate semialdehyde. 4-Aminobutanoate + 2-Oxoglutarate <=> Succinate semialdehyde + L-Glutamate (R01648, EC 2.6.1.19). Catalysed by 4-aminobutyrate aminotransferase: NIES3974_24600.
- L-Glutamate <=> L-Glutamyl-tRNA(Glu). tRNA(Glu) + L-Glutamate + ATP <=> L-Glutamyl-tRNA(Glu) + Diphosphate + AMP (R05578, EC 6.1.1.17). Catalysed by glutamyl-tRNA synthetase: gltX (NIES3974_37390).
- L-Glutamyl-tRNA(Glu) <=> (S)-4-Amino-5-oxopentanoate. L-Glutamyl-tRNA(Glu) + NADPH + H+ <=> (S)-4-Amino-5-oxopentanoate + tRNA(Glu) + NADP+ (R04109, EC 1.2.1.70). Catalysed by glutamyl-tRNA reductase: hemA (NIES3974_44310).
- (S)-4-Amino-5-oxopentanoate <=> 5-Aminolevulinate. 5-Aminolevulinate <=> (S)-4-Amino-5-oxopentanoate (R02272, EC 5.4.3.8). Catalysed by glutamate-1-semialdehyde 2,1-aminomutase: NIES3974_17400.
- 5-Aminolevulinate <=> Porphobilinogen. 2 5-Aminolevulinate <=> Porphobilinogen + 2 H2O (R00036, EC 4.2.1.24). Catalysed by porphobilinogen synthase: NIES3974_14350.
- Porphobilinogen <=> Hydroxymethylbilane. 4 Porphobilinogen + H2O <=> Hydroxymethylbilane + 4 Ammonia (R00084, EC 2.5.1.61). Catalysed by hydroxymethylbilane synthase: NIES3974_03030.
- Hydroxymethylbilane <=> Uroporphyrinogen III. Hydroxymethylbilane <=> Uroporphyrinogen III + H2O (R03165, EC 4.2.1.75). Catalysed by uroporphyrinogen III methyltransferase / synthase: NIES3974_31830.
- Uroporphyrinogen III <=> Precorrin 2. 2 S-Adenosyl-L-methionine + Uroporphyrinogen III <=> 2 S-Adenosyl-L-homocysteine + Precorrin 2 (R03194, EC 2.1.1.107). Catalysed by uroporphyrin-III C-methyltransferase: NIES3974_29960; uroporphyrinogen III methyltransferase / synthase: NIES3974_31830.
- 3-Phospho-D-glycerate <=> 3-Phosphonooxypyruvate. 3-Phospho-D-glycerate + NAD+ <=> 3-Phosphonooxypyruvate + NADH + H+ (R01513, EC 1.1.1.95). Catalysed by D-3-phosphoglycerate dehydrogenase / 2-oxoglutarate reductase: NIES3974_33540.
- D-Fructose 6-phosphate <=> D-Erythrose 4-phosphate. D-Fructose 6-phosphate + Orthophosphate <=> Acetyl phosphate + D-Erythrose 4-phosphate + H2O (R00761, EC 4.1.2.22). Catalysed by xylulose-5-phosphate/fructose-6-phosphate phosphoketolase: NIES3974_07360.
- D-Fructose 6-phosphate <=> D-Fructose 1,6-bisphosphate. Diphosphate + D-Fructose 6-phosphate <=> Orthophosphate + D-Fructose 1,6-bisphosphate (R00764, EC 2.7.1.90). Catalysed by ATP-dependent phosphofructokinase / diphosphate-dependent phosphofructokinase: NIES3974_05450.
- D-Ribose 5-phosphate <=> 5-Phospho-alpha-D-ribose 1-diphosphate. ATP + D-Ribose 5-phosphate <=> AMP + 5-Phospho-alpha-D-ribose 1-diphosphate (R01049, EC 2.7.6.1). Catalysed by ribose-phosphate pyrophosphokinase: NIES3974_01430.
- L-Serine <=> O-Acetyl-L-serine. L-Serine + Acetyl-CoA <=> O-Acetyl-L-serine + CoA (R00586, EC 2.3.1.30). Catalysed by serine O-acetyltransferase: NIES3974_12310, NIES3974_16190, NIES3974_45320.
- Hydrogen sulfide + O-Acetyl-L-serine <=> Acetate + L-Cysteine. O-Acetyl-L-serine + Hydrogen sulfide <=> L-Cysteine + Acetate (R00897, EC 2.5.1.47). Catalysed by cysteine synthase: NIES3974_04060, NIES3974_09050, NIES3974_47460.
- L-Serine <=> 5,10-Methylenetetrahydromethanopterin. L-Serine + 5,6,7,8-Tetrahydromethanopterin <=> 5,10-Methylenetetrahydromethanopterin + Glycine + H2O (R09099, EC 2.1.2.1). Catalysed by glycine hydroxymethyltransferase: NIES3974_14610.
- 2-Phospho-D-glycerate <=> 3-Phospho-D-glycerate (R01518, EC 5.4.2.12). Catalysed by 2,3-bisphosphoglycerate-independent phosphoglycerate mutase: NIES3974_16200.
- alpha-D-Glucose 6-phosphate <=> beta-D-Fructose 6-phosphate (R02740, EC 5.3.1.9). Catalysed by glucose-6-phosphate isomerase: NIES3974_46500.
- 4-Hydroxybenzoate <=> Phenol. 4-Hydroxybenzoate <=> Phenol + CO2 (R01238, EC 4.1.1.61). Catalysed by flavin prenyltransferase: NIES3974_31570.
- S-(Hydroxymethyl)glutathione <=> S-Formylglutathione. S-(Hydroxymethyl)glutathione + NAD+ <=> S-Formylglutathione + NADH + H+ (R06983, EC 1.1.1.284). Catalysed by S-(hydroxymethyl)glutathione dehydrogenase / alcohol dehydrogenase: NIES3974_04890.
- S-Formylglutathione <=> Formate. S-Formylglutathione + H2O <=> Formate + Glutathione (R00527, EC 3.1.2.12). Catalysed by S-formylglutathione hydrolase: aroE (NIES3974_28670).
- D-Gluconic acid <=> 6-Phospho-D-gluconate. ATP + D-Gluconic acid <=> ADP + 6-Phospho-D-gluconate (R01737, EC 2.7.1.12). Catalysed by gluconokinase: NIES3974_37060.
- L-Aspartate 4-semialdehyde <=> (2S,4S)-4-Hydroxy-2,3,4,5-tetrahydrodipicolinate. L-Aspartate 4-semialdehyde + Pyruvate <=> (2S,4S)-4-Hydroxy-2,3,4,5-tetrahydrodipicolinate + H2O (R10147, EC 4.3.3.7). Catalysed by 4-hydroxy-tetrahydrodipicolinate synthase: NIES3974_48590.
- Ammonia <=> L-Glutamine. ATP + L-Glutamate + Ammonia <=> ADP + Orthophosphate + L-Glutamine (R00253, EC 6.3.1.2). Catalysed by glutamine synthetase: NIES3974_29200.
- Acrylic acid <=> Acrylamide. Acrylic acid + Ammonia <=> Acrylamide + H2O (R05551, EC 3.5.1.4). Catalysed by amidase: NIES3974_21660.
- Sulfate <=> Adenylyl sulfate. ADP + Sulfate <=> Orthophosphate + Adenylyl sulfate (R00530, EC 2.7.7.5). Catalysed by sulfate adenylyltransferase (ADP) / ATP adenylyltransferase: NIES3974_14840.
- 3'-Phosphoadenylyl sulfate <=> Adenylyl sulfate. 3'-Phosphoadenylyl sulfate + H2O <=> Adenylyl sulfate + Orthophosphate (R00508, EC 3.1.3.7). Catalysed by 3'(2'), 5'-bisphosphate nucleotidase: NIES3974_08310.
- Hydrogen sulfide <=> Polysulfide. n Hydrogen sulfide + n Quinone <=> Polysulfide + n Hydroquinone (R10152, EC 1.8.5.4). Catalysed by sulfide:quinone oxidoreductase: NIES3974_21110.
- Nitrogen <=> Ammonia. 16 ATP + Nitrogen + 8 Reduced ferredoxin + 8 H+ + 16 H2O <=> 16 Orthophosphate + 16 ADP + 8 Oxidized ferredoxin + 2 Ammonia + Hydrogen (R05185, EC 1.18.6.1). Catalysed by nitrogenase molybdenum-iron protein alpha chain: NIES3974_31960; nitrogenase iron protein NifH: NIES3974_31950; nitrogenase molybdenum-iron protein beta chain: NIES3974_32070.
- Thiosulfate <=> Sulfite. Thiosulfate + Cyanide ion <=> Sulfite + Thiocyanate (R01931, EC 2.8.1.1). Catalysed by thiosulfate/3-mercaptopyruvate sulfurtransferase: NIES3974_23370.
- D-Glucose 1-phosphate <=> UDP-glucose. UTP + D-Glucose 1-phosphate <=> Diphosphate + UDP-glucose (R00289, EC 2.7.7.9). Catalysed by UTP--glucose-1-phosphate uridylyltransferase: NIES3974_02440.
- UDP-glucose <=> UDP-glucuronate. UDP-glucose + H2O + 2 NAD+ <=> UDP-glucuronate + 2 NADH + 2 H+ (R00286, EC 1.1.1.22). Catalysed by UDPglucose 6-dehydrogenase: NIES3974_13610, NIES3974_17650.
- (R)-Lactate <=> Pyruvate. (R)-Lactate + NAD+ <=> Pyruvate + NADH + H+ (R00704, EC 1.1.1.28). Catalysed by D-lactate dehydrogenase: NIES3974_05580.
- Ethanol <=> Acetaldehyde. Ethanol + NAD+ <=> Acetaldehyde + NADH + H+ (R00754, EC 1.1.1.1). Catalysed by S-(hydroxymethyl)glutathione dehydrogenase / alcohol dehydrogenase: NIES3974_04890; acetaldehyde dehydrogenase / alcohol dehydrogenase: NIES3974_05410.
- D-Fructose 1-phosphate <=> Glycerone phosphate. D-Fructose 1-phosphate <=> Glycerone phosphate + D-Glyceraldehyde (R02568, EC 4.1.2.13). Catalysed by fructose-bisphosphate aldolase, class II: fda; fructose-bisphosphate aldolase, class I: NIES3974_05850.
- beta-D-Glucose <=> D-Glucono-1,5-lactone. beta-D-Glucose + NAD+ <=> D-Glucono-1,5-lactone + NADH + H+ (R01520, EC 1.1.1.47). Catalysed by glucose 1-dehydrogenase: NIES3974_05500.
- beta-D-Glucose <=> D-Glucono-1,5-lactone. beta-D-Glucose + NADP+ <=> D-Glucono-1,5-lactone + NADPH + H+ (R01521, EC 1.1.1.47). Catalysed by glucose 1-dehydrogenase: NIES3974_05500.
- beta-D-Glucose <=> beta-D-Glucose 6-phosphate. ATP + beta-D-Glucose <=> ADP + beta-D-Glucose 6-phosphate (R01600, EC 2.7.1.2). Catalysed by glucokinase: NIES3974_12790; glucokinase: NIES3974_21910.
- beta-D-Glucose <=> beta-D-Glucose 6-phosphate. Polyphosphate + beta-D-Glucose <=> Polyphosphate + beta-D-Glucose 6-phosphate (R02187, EC 2.7.1.63). Catalysed by polyphosphate glucokinase: NIES3974_12630.
- alpha-D-Glucose <=> alpha-D-Glucose 6-phosphate. ATP + alpha-D-Glucose <=> ADP + alpha-D-Glucose 6-phosphate (R01786, EC 2.7.1.2). Catalysed by glucokinase: NIES3974_12790; glucokinase: NIES3974_21910.
- alpha-D-Glucose <=> alpha-D-Glucose 6-phosphate. Polyphosphate + alpha-D-Glucose <=> Polyphosphate + alpha-D-Glucose 6-phosphate (R02189, EC 2.7.1.63). Catalysed by polyphosphate glucokinase: NIES3974_12630.
- D-Glucose 1-phosphate <=> alpha-D-Glucose 6-phosphate (R00959, EC 5.4.2.2). Catalysed by phosphoglucomutase: NIES3974_20360.
- Butanal <=> Butanoyl-CoA. Butanal + CoA + NAD+ <=> Butanoyl-CoA + NADH + H+ (R01172, EC 1.2.1.10). Catalysed by acetaldehyde dehydrogenase / alcohol dehydrogenase: NIES3974_05410.
- Pyridoxine <=> Pyridoxal. Pyridoxine + NADP+ <=> Pyridoxal + NADPH + H+ (R01708, EC 1.1.1.65). Catalysed by pyridoxine 4-dehydrogenase: NIES3974_18920.
- Pyridoxamine <=> Pyridoxal. Pyridoxamine + H2O + Oxygen <=> Pyridoxal + Ammonia + Hydrogen peroxide (R01710, EC 1.4.3.5). Catalysed by pyridoxamine 5'-phosphate oxidase: NIES3974_01620, NIES3974_30830.
- Pyridoxine <=> Pyridoxal. Pyridoxine + Oxygen <=> Pyridoxal + Hydrogen peroxide (R01711, EC 1.4.3.5). Catalysed by pyridoxamine 5'-phosphate oxidase: NIES3974_01620, NIES3974_30830.
- L-Homoserine <=> O-Phospho-L-homoserine. ATP + L-Homoserine <=> ADP + O-Phospho-L-homoserine (R01771, EC 2.7.1.39). Catalysed by homoserine kinase: NIES3974_11280.
- O-Phospho-L-homoserine <=> L-Threonine. O-Phospho-L-homoserine + H2O <=> L-Threonine + Orthophosphate (R01466, EC 4.2.3.1). Catalysed by threonine synthase: NIES3974_15460, thrC (NIES3974_21440).
- L-Homoserine <=> L-Aspartate 4-semialdehyde. L-Homoserine + NAD+ <=> L-Aspartate 4-semialdehyde + NADH + H+ (R01773, EC 1.1.1.3). Catalysed by homoserine dehydrogenase: NIES3974_02610.
- L-Homoserine <=> L-Aspartate 4-semialdehyde. L-Homoserine + NADP+ <=> L-Aspartate 4-semialdehyde + NADPH + H+ (R01775, EC 1.1.1.3). Catalysed by homoserine dehydrogenase: NIES3974_02610.
- L-Homoserine <=> O-Succinyl-L-homoserine. Succinyl-CoA + L-Homoserine <=> CoA + O-Succinyl-L-homoserine (R01777, EC 2.3.1.46). Catalysed by homoserine O-acetyltransferase/O-succinyltransferase: NIES3974_14970.
- LL-2,6-Diaminoheptanedioate <=> meso-2,6-Diaminoheptanedioate (R02735, EC 5.1.1.7). Catalysed by diaminopimelate epimerase: dapF (NIES3974_28850).
- meso-2,6-Diaminoheptanedioate <=> L-Lysine. meso-2,6-Diaminoheptanedioate <=> L-Lysine + CO2 (R00451, EC 4.1.1.20). Catalysed by diaminopimelate decarboxylase: NIES3974_01480, NIES3974_06710.
- O-Phospho-L-serine <=> 3-Phosphonooxypyruvate. O-Phospho-L-serine + 2-Oxoglutarate <=> 3-Phosphonooxypyruvate + L-Glutamate (R04173, EC 2.6.1.52). Catalysed by phosphoserine aminotransferase: NIES3974_28710.
- 2,3,4,5-Tetrahydrodipicolinate <=> (2S,4S)-4-Hydroxy-2,3,4,5-tetrahydrodipicolinate. 2,3,4,5-Tetrahydrodipicolinate + NAD+ + H2O <=> (2S,4S)-4-Hydroxy-2,3,4,5-tetrahydrodipicolinate + NADH + H+ (R04198, EC 1.17.1.8). Catalysed by 4-hydroxy-tetrahydrodipicolinate reductase: NIES3974_25120.
- 2,3,4,5-Tetrahydrodipicolinate <=> (2S,4S)-4-Hydroxy-2,3,4,5-tetrahydrodipicolinate. 2,3,4,5-Tetrahydrodipicolinate + NADP+ + H2O <=> (2S,4S)-4-Hydroxy-2,3,4,5-tetrahydrodipicolinate + NADPH + H+ (R04199, EC 1.17.1.8). Catalysed by 4-hydroxy-tetrahydrodipicolinate reductase: NIES3974_25120.
- Protoanemonin <=> cis-Acetylacrylate. Protoanemonin + H2O <=> cis-Acetylacrylate (R05510, EC 3.1.1.45). Catalysed by carboxymethylenebutenolidase: NIES3974_48520.
- N-Succinyl-LL-2,6-diaminoheptanedioate <=> N-Succinyl-2-L-amino-6-oxoheptanedioate. N-Succinyl-LL-2,6-diaminoheptanedioate + 2-Oxoglutarate <=> N-Succinyl-2-L-amino-6-oxoheptanedioate + L-Glutamate (R04475, EC 2.6.1.17). Catalysed by acetylornithine/N-succinyldiaminopimelate aminotransferase: argD (NIES3974_40060).
- cis-4-Carboxymethylenebut-2-en-4-olide <=> 2-Maleylacetate. cis-4-Carboxymethylenebut-2-en-4-olide + H2O <=> 2-Maleylacetate (R03893, EC 3.1.1.45). Catalysed by carboxymethylenebutenolidase: NIES3974_48520.
- Chloroacetaldehyde <=> Chloroacetic acid. Chloroacetaldehyde + NAD+ + H2O <=> Chloroacetic acid + NADH + H+ (R05286, EC 1.2.1.3). Catalysed by aldehyde dehydrogenase (NAD+): NIES3974_48330.
- trans-3-Chloro-2-propene-1-ol <=> trans-3-Chloroallyl aldehyde. trans-3-Chloro-2-propene-1-ol + NAD+ <=> trans-3-Chloroallyl aldehyde + NADH + H+ (R05233, EC 1.1.1.1). Catalysed by S-(hydroxymethyl)glutathione dehydrogenase / alcohol dehydrogenase: NIES3974_04890; acetaldehyde dehydrogenase / alcohol dehydrogenase: NIES3974_05410.
- trans-3-Chloroallyl aldehyde <=> trans-3-Chloroacrylic acid. trans-3-Chloroallyl aldehyde + H2O <=> trans-3-Chloroacrylic acid + 2 H+ (R05237, EC 1.2.1.3). Catalysed by aldehyde dehydrogenase (NAD+): NIES3974_48330.
- cis-3-Chloro-2-propene-1-ol <=> cis-3-Chloroallyl aldehyde. cis-3-Chloro-2-propene-1-ol + NAD+ <=> cis-3-Chloroallyl aldehyde + NADH + H+ (R05234, EC 1.1.1.1). Catalysed by S-(hydroxymethyl)glutathione dehydrogenase / alcohol dehydrogenase: NIES3974_04890; acetaldehyde dehydrogenase / alcohol dehydrogenase: NIES3974_05410.
- cis-3-Chloroallyl aldehyde <=> cis-3-Chloroacrylic acid. cis-3-Chloroallyl aldehyde + H2O <=> cis-3-Chloroacrylic acid + 2 H+ (R05238, EC 1.2.1.3). Catalysed by aldehyde dehydrogenase (NAD+): NIES3974_48330.
- cis-2-Chloro-4-carboxymethylenebut-2-en-1,4-olide <=> 2-Chloromaleylacetate. cis-2-Chloro-4-carboxymethylenebut-2-en-1,4-olide + H2O <=> 2-Chloromaleylacetate (R05511, EC 3.1.1.45). Catalysed by carboxymethylenebutenolidase: NIES3974_48520.
- trans-4-Carboxymethylenebut-2-en-4-olide <=> 2-Maleylacetate. trans-4-Carboxymethylenebut-2-en-4-olide + H2O <=> 2-Maleylacetate (R06838, EC 3.1.1.45). Catalysed by carboxymethylenebutenolidase: NIES3974_48520.
- 2,5-Dichloro-carboxymethylenebut-2-en-4-olide <=> 2,5-Dichloro-4-oxohex-2-enedioate. 2,5-Dichloro-carboxymethylenebut-2-en-4-olide + H2O <=> 2,5-Dichloro-4-oxohex-2-enedioate (R06835, EC 3.1.1.45). Catalysed by carboxymethylenebutenolidase: NIES3974_48520.
- 1-Hydroxymethylnaphthalene <=> 1-Naphthaldehyde. 1-Hydroxymethylnaphthalene + NAD+ <=> 1-Naphthaldehyde + NADH + H+ (R06917, EC 1.1.1.1). Catalysed by S-(hydroxymethyl)glutathione dehydrogenase / alcohol dehydrogenase: NIES3974_04890; acetaldehyde dehydrogenase / alcohol dehydrogenase: NIES3974_05410.
- (2-Naphthyl)methanol <=> 2-Naphthaldehyde. (2-Naphthyl)methanol + NAD+ <=> 2-Naphthaldehyde + NADH + H+ (R06927, EC 1.1.1.1). Catalysed by S-(hydroxymethyl)glutathione dehydrogenase / alcohol dehydrogenase: NIES3974_04890; acetaldehyde dehydrogenase / alcohol dehydrogenase: NIES3974_05410.
- 2-Phenylacetamide <=> Phenylacetic acid. 2-Phenylacetamide + H2O <=> Phenylacetic acid + Ammonia (R02540, EC 3.5.1.4). Catalysed by amidase: NIES3974_21660.
- Benzamide <=> Benzoate. Benzamide + H2O <=> Benzoate + Ammonia (R05590, EC 3.5.1.4). Catalysed by amidase: NIES3974_21660.
- 2,4-Diamino-6-nitrotoluene <=> 2,4-Diamino-6-hydroxylaminotoluene (R08034, EC 1.12.99.6). Catalysed by uptake hydrogenase small subunit: NIES3974_37500; uptake hydrogenase large subunit: NIES3974_37510.
- 5-Fluoromuconolactone <=> 2-Maleylacetate. 5-Fluoromuconolactone + H2O <=> 2-Maleylacetate + Hydrofluoric acid (R08120, EC 3.1.1.45). Catalysed by carboxymethylenebutenolidase: NIES3974_48520.
- 4-Fluoromuconolactone <=> 2-Maleylacetate. 4-Fluoromuconolactone + H2O <=> 2-Maleylacetate + Hydrofluoric acid (R08121, EC 3.1.1.45). Catalysed by carboxymethylenebutenolidase: NIES3974_48520.
- 2,3,5-Trichlorodienelactone <=> 2,3,5-Trichloromaleylacetate. 2,3,5-Trichlorodienelactone + H2O <=> 2,3,5-Trichloromaleylacetate (R09136, EC 3.1.1.45). Catalysed by carboxymethylenebutenolidase: NIES3974_48520.
- 3-Chloro-2-methyldienelactone <=> 3-Chloro-2-methylmaleylacetate. 3-Chloro-2-methyldienelactone + H2O <=> 3-Chloro-2-methylmaleylacetate (R09220, EC 3.1.1.45). Catalysed by carboxymethylenebutenolidase: NIES3974_48520.
- 2-Chloro-5-methyl-cis-dienelactone <=> 2-Chloro-5-methylmaleylacetate. 2-Chloro-5-methyl-cis-dienelactone + H2O <=> 2-Chloro-5-methylmaleylacetate (R09222, EC 3.1.1.45). Catalysed by carboxymethylenebutenolidase: NIES3974_48520.

This pathway is Microbial metabolism in diverse environments - Calothrix sp. NIES-3974.
KEGG pathway cals01120
Class: Pathway map

Modules complete in this genome:
- Pentose phosphate pathway (Pentose phosphate cycle) (M00004)
- Pentose phosphate pathway, oxidative phase, glucose-6P => ribulose-5P (M00006)
- Pentose phosphate pathway, non-oxidative phase, fructose-6P => ribose-5P (M00007)
- Assimilatory nitrate reduction, nitrate => ammonia (M00531)
- CAM (Crassulacean acid metabolism), dark (M00168)
- Reductive pentose phosphate cycle (Calvin cycle) (M00165)
- Nitrogen fixation, nitrogen => ammonia (M00175)
